One subsystem of BO (cumbof/muODE), a genome-scale metabolic model of an organism or community that the file does not name: 4 reactions and 1 gene.

1. AMP:diphosphate phospho-D-ribosyltransferase, EC 2.4.2.7
   PRPP + Adenine -> H+ + AMP + PPi  (cytosol)
   Genes: CP012938_1_3297

2. GMP:diphosphate 5-phospho-alpha-D-ribosyltransferase, EC 2.4.2.22
   PRPP + Guanine -> H+ + PPi + GMP  (cytosol)
   Genes: CP012938_1_3297

3. 1-(5'-Phosphoribosyl)-5-amino-4-imidazolecarboxamide:pyrophosphate phosphoribosyltransferase, EC 2.4.2.7
   PRPP + 5-Amino-4-imidazolecarboxyamide -> H+ + PPi + AICAR  (cytosol)
   Genes: CP012938_1_3297

4. adenine phosphoribosyltransferase, EC 2.4.2.7
   H+ + PPi + AICAR <-> PRPP + C04051  (cytosol)
   Genes: CP012938_1_3297

Subsystem: glyphosate degradation III